One subsystem of Subdoligranulum (TobyL98/RP2_gutFBA), a genome-scale metabolic model of Subdoligranulum variabile DSM 15176: 19 reactions and 67 genes.

1. Deoxyribokinase, EC 2.7.1.15
   ATP + 2-deoxy-D-ribose -> proton + ADP + 2-deoxy-D-ribose 5-phosphate(2-)  (cytosol)
   Genes: 411471.5.peg.1121 or 411471.5.peg.5844

2. 2-Deoxy-D-ribose-5-phosphate acetaldehyde-lyase
   2-deoxy-D-ribose 5-phosphate(2-) <-> acetaldehyde + Glyceraldehyde 3-phosphate  (cytosol)
   Genes: 411471.5.peg.1738 or 411471.5.peg.4795

3. 2-dehydro-3-deoxy-D-gluconate-6-phosphate
   2-Dehydro-3-deoxy-D-gluconate 6-phosphate <-> pyruvate + Glyceraldehyde 3-phosphate  (cytosol)
   Genes: 411471.5.peg.2634 or 411471.5.peg.3373

4. transaldolase, EC 2.2.1.2
   Glyceraldehyde 3-phosphate + Sedoheptulose 7-phosphate <-> D-Erythrose 4-phosphate + D-Fructose 6-phosphate  (cytosol)
   Genes: 411471.5.peg.2149 or 411471.5.peg.5093 or 411471.5.peg.5292 or 411471.5.peg.5871

5. Sedoheptulose 1,7-bisphosphate D-glyceraldehyde-3-phosphate-lyase, EC 4.1.2, 4.1.2.13
   Sedoheptulose 1,7-bisphosphate <-> D-Erythrose 4-phosphate + Dihydroxyacetone phosphate  (cytosol)
   Genes: 411471.5.peg.1122 or 411471.5.peg.1901 or 411471.5.peg.2693 or 411471.5.peg.3431 or 411471.5.peg.4958 or 411471.5.peg.5845

6. transketolase, EC 2.2.1.1
   D-Erythrose 4-phosphate + D-xylulose 5-phosphate(2-) <-> Glyceraldehyde 3-phosphate + D-Fructose 6-phosphate  (cytosol)
   Genes: 411471.5.peg.1111 or (411471.5.peg.1192 and 411471.5.peg.1193) or (411471.5.peg.2147 and 411471.5.peg.2148) or (411471.5.peg.2190 and 411471.5.peg.2191) or (411471.5.peg.2922 and 411471.5.peg.2923) or (411471.5.peg.5048 and 411471.5.peg.5049) or (411471.5.peg.5130 and 411471.5.peg.5131) or (411471.5.peg.5246 and 411471.5.peg.5247) or (411471.5.peg.5293 and 411471.5.peg.5294) or (411471.5.peg.5869 and 411471.5.peg.5870)

7. transketolase, EC 2.2.1.1
   alpha-D-Ribose 5-phosphate + D-xylulose 5-phosphate(2-) <-> Glyceraldehyde 3-phosphate + Sedoheptulose 7-phosphate  (cytosol)
   Genes: 411471.5.peg.1111 or (411471.5.peg.1192 and 411471.5.peg.1193) or (411471.5.peg.2147 and 411471.5.peg.2148) or (411471.5.peg.2190 and 411471.5.peg.2191) or (411471.5.peg.2922 and 411471.5.peg.2923) or (411471.5.peg.5048 and 411471.5.peg.5049) or (411471.5.peg.5130 and 411471.5.peg.5131) or (411471.5.peg.5246 and 411471.5.peg.5247) or (411471.5.peg.5293 and 411471.5.peg.5294) or (411471.5.peg.5869 and 411471.5.peg.5870)

8. ATPSedoheptulose 7-phosphate 1-phosphotransferase, EC 2.7.1, 2.7.1.11
   ATP + Sedoheptulose 7-phosphate -> proton + ADP + Sedoheptulose 1,7-bisphosphate  (cytosol)
   Genes: (411471.5.peg.1722 and 411471.5.peg.1723) or 411471.5.peg.1904 or 411471.5.peg.3768 or 411471.5.peg.3959 or 411471.5.peg.467 or (411471.5.peg.4779 and 411471.5.peg.4780) or 411471.5.peg.4961 or 411471.5.peg.663

9. 2-Deoxy-D-ribose 1-phosphate 1,5-phosphomutase Pentose phosphate pathway EC:5.4.2.7
   2-Deoxy-D-ribose 1-phosphate <-> 2-deoxy-D-ribose 5-phosphate(2-)  (cytosol)
   Genes: 411471.5.peg.4155 or 411471.5.peg.982

10. gluconokinase, EC 2.7.1.12
   ATP + D-gluconate -> proton + ADP + 6-Phospho-D-gluconate  (cytosol)
   Genes: 411471.5.peg.1833

11. phosphopentomutase, EC 5.4.2, 5.4.2.2, 5.4.2.7
   alpha-D-Ribose 1-phosphate <-> alpha-D-Ribose 5-phosphate  (cytosol)
   Genes: 411471.5.peg.4155 or 411471.5.peg.982

12. phosphoribosylpyrophosphate synthetase, EC 2.7.6.1
   ATP + alpha-D-Ribose 5-phosphate <-> proton + AMP + 5-Phospho-alpha-D-ribose 1-diphosphate  (cytosol)
   Genes: 411471.5.peg.1472 or 411471.5.peg.4525

13. ribose-5-phosphate isomerase, EC 5.3.1.6
   alpha-D-Ribose 5-phosphate <-> D-ribulose 5-phosphate(2-)  (cytosol)
   Genes: 411471.5.peg.1191 or 411471.5.peg.2605 or 411471.5.peg.3344 or 411471.5.peg.5868

14. ribulose 5-phosphate 3-epimerase, EC 5.1.3.1
   D-ribulose 5-phosphate(2-) <-> D-xylulose 5-phosphate(2-)  (cytosol)
   Genes: 411471.5.peg.1190 or 411471.5.peg.2675 or 411471.5.peg.3413 or 411471.5.peg.5295 or 411471.5.peg.5867

15. D-Xylulose 5-phosphate D-glyceraldehyde-3-phosphate-lyase
   hydrogenphosphate + D-xylulose 5-phosphate(2-) -> Water + Acetyl phosphate + Glyceraldehyde 3-phosphate  (cytosol)
   Genes: 411471.5.peg.2193 or 411471.5.peg.5133

16. ribokinase, EC 2.7.1.15
   ATP + D-ribose -> proton + ADP + alpha-D-Ribose 5-phosphate  (cytosol)
   Genes: 411471.5.peg.1121 or 411471.5.peg.5844

17. D-ribulokinase
   ATP + D-ribulose -> proton + ADP + D-ribulose 5-phosphate(2-)  (cytosol)
   Genes: 411471.5.peg.2152 or 411471.5.peg.5096

18. L-ribulokinase (L-ribulose), EC 2.7.1.16
   ATP + L-Ribulose -> proton + ADP + L-Ribulose 5-phosphate  (cytosol)
   Genes: 411471.5.peg.2152 or 411471.5.peg.5096

19. xylulokinase, EC 2.7.1.17
   ATP + D-xylulose -> proton + ADP + D-xylulose 5-phosphate(2-)  (cytosol)
   Genes: 411471.5.peg.1116 or 411471.5.peg.1326 or 411471.5.peg.5289 or 411471.5.peg.5837

Subsystem: Pentose phosphate pathway